# Biosynthesis of nucleotide sugars - Cellulomonas sp. JZ18
KEGG pathway cej01250
Organism: Cellulomonas sp. JZ18 (Prokaryotes > Bacteria > Actinomycetota > Cellulomonas)
Derived from the reference map by orthology, which does not show that the pathway is active here.
Only part of this genome's gene assignments is listed here.
Class: Pathway map

dTDP-L-Rha biosynthesis, Glc-1P => dTDP-L-Rha (module M00793, complete in this genome):
1. D-Glucose 1-phosphate => dTDP-glucose. dTTP + D-Glucose 1-phosphate <=> Diphosphate + dTDP-glucose (R02328, EC 2.7.7.24). Catalysed by glucose-1-phosphate thymidylyltransferase: rfbA (GC089_06115).
2. dTDP-glucose => dTDP-4-oxo-6-deoxy-D-glucose. dTDP-glucose <=> dTDP-4-oxo-6-deoxy-D-glucose + H2O (R06513, EC 4.2.1.46). Catalysed by dTDP-glucose 4,6-dehydratase: rfbB (GC089_05990).
3. dTDP-4-oxo-6-deoxy-D-glucose <=> dTDP-4-dehydro-beta-L-rhamnose (R06514, EC 5.1.3.13). Catalysed by dTDP-4-dehydrorhamnose 3,5-epimerase: GC089_06080.
4. dTDP-4-dehydro-beta-L-rhamnose => dTDP-L-rhamnose. dTDP-L-rhamnose + NADP+ <=> dTDP-4-dehydro-beta-L-rhamnose + NADPH + H+ (R02777, EC 1.1.1.133). Catalysed by dTDP-4-dehydrorhamnose reductase: rfbD (GC089_06085).

UDP-Glc biosynthesis, Glc => UDP-Glc (module M00549, complete in this genome):
1. alpha-D-Glucose => alpha-D-Glucose 6-phosphate. Polyphosphate + alpha-D-Glucose <=> Polyphosphate + alpha-D-Glucose 6-phosphate (R02189, EC 2.7.1.63). Catalysed by polyphosphate glucokinase: GC089_04775, GC089_07390.
2. alpha-D-Glucose 6-phosphate => D-Glucose 1-phosphate. D-Glucose 1-phosphate <=> alpha-D-Glucose 6-phosphate (R00959, EC 5.4.2.2). Catalysed by phosphoglucomutase: GC089_01415.
3. D-Glucose 1-phosphate => UDP-glucose. UTP + D-Glucose 1-phosphate <=> Diphosphate + UDP-glucose (R00289, EC 2.7.7.9). Catalysed by UTP--glucose-1-phosphate uridylyltransferase: GC089_08755.

UDP-GlcNAc biosynthesis, prokaryotes, Fru-6P => UDP-GlcNAc (module M00909, complete in this genome):
1. D-Fructose 6-phosphate => D-Glucosamine 6-phosphate. L-Glutamine + D-Fructose 6-phosphate <=> L-Glutamate + D-Glucosamine 6-phosphate (R00768, EC 2.6.1.16). Catalysed by glutamine---fructose-6-phosphate transaminase (isomerizing): glmS (GC089_04835).
2. D-Glucosamine 6-phosphate => alpha-D-Glucosamine 1-phosphate. Reaction R02060.
3. alpha-D-Glucosamine 1-phosphate => N-Acetyl-alpha-D-glucosamine 1-phosphate. Acetyl-CoA + alpha-D-Glucosamine 1-phosphate <=> CoA + N-Acetyl-alpha-D-glucosamine 1-phosphate (R05332, EC 2.3.1.157). Catalysed by bifunctional UDP-N-acetylglucosamine pyrophosphorylase / glucosamine-1-phosphate N-acetyltransferase: glmU (GC089_14275).
4. N-Acetyl-alpha-D-glucosamine 1-phosphate => UDP-N-acetyl-alpha-D-glucosamine. UTP + N-Acetyl-alpha-D-glucosamine 1-phosphate <=> Diphosphate + UDP-N-acetyl-alpha-D-glucosamine (R00416, EC 2.7.7.23). Catalysed by bifunctional UDP-N-acetylglucosamine pyrophosphorylase / glucosamine-1-phosphate N-acetyltransferase: glmU.

UDP-Gal biosynthesis, Gal => UDP-Gal (module M00554, complete in this genome):
1. alpha-D-Galactose => alpha-D-Galactose 1-phosphate. ATP + alpha-D-Galactose <=> ADP + alpha-D-Galactose 1-phosphate (R01092, EC 2.7.1.6). Catalysed by galactokinase: galK (GC089_05310).
2. alpha-D-Galactose 1-phosphate => UDP-alpha-D-galactose. UDP-glucose + alpha-D-Galactose 1-phosphate <=> D-Glucose 1-phosphate + UDP-alpha-D-galactose (R00955, EC 2.7.7.12). Catalysed by UDPglucose--hexose-1-phosphate uridylyltransferase: galT (GC089_05315).

GDP-Man biosynthesis, Fru-6P => GDP-Man (module M01000, complete in this genome):
1. D-Fructose 6-phosphate <=> D-Mannose 6-phosphate. D-Mannose 6-phosphate <=> D-Fructose 6-phosphate (R00772, EC 5.3.1.8). Catalysed by mannose-6-phosphate isomerase: manA (GC089_05960).
2. D-Mannose 6-phosphate <=> D-Mannose 1-phosphate (R01818, EC 5.4.2.8). Catalysed by phosphomannomutase: GC089_13550.
3. D-Mannose 1-phosphate => GDP-mannose. Reaction R00885.

Further reactions:
UDP-N-acetyl-alpha-D-glucosamine => UDP-2-acetamido-2,6-dideoxy-beta-L-arabino-hexos-4-ulose. UDP-N-acetyl-alpha-D-glucosamine <=> UDP-2-acetamido-2,6-dideoxy-beta-L-arabino-hexos-4-ulose + H2O (R09697, EC 4.2.1.115). Catalysed by UDP-N-acetylglucosamine 4,6-dehydratase: pseB (GC089_14960).
UDP-N-acetyl-alpha-D-glucosamine => UDP-N-acetyl-3-(1-carboxyvinyl)-D-glucosamine. Phosphoenolpyruvate + UDP-N-acetyl-alpha-D-glucosamine <=> UDP-N-acetyl-3-(1-carboxyvinyl)-D-glucosamine + Orthophosphate (R00660, EC 2.5.1.7). Catalysed by UDP-N-acetylglucosamine 1-carboxyvinyltransferase: murA (GC089_06310).
UDP-glucose => UDP-glucuronate. UDP-glucose + H2O + 2 NAD+ <=> UDP-glucuronate + 2 NADH + 2 H+ (R00286, EC 1.1.1.22). Catalysed by UDPglucose 6-dehydrogenase: GC089_01395, GC089_01410, GC089_14795, GC089_14920.
UDP-alpha-D-galactose <=> UDP-alpha-D-galactofuranose (R00505, EC 5.4.99.9). Catalysed by UDP-galactopyranose mutase: glf (GC089_06645).
D-Glucose 1-phosphate => ADP-glucose. ATP + D-Glucose 1-phosphate <=> Diphosphate + ADP-glucose (R00948, EC 2.7.7.27). Catalysed by glucose-1-phosphate adenylyltransferase: glgC (GC089_10145).
UDP-L-arabinose <=> UDP-L-arabinofuranose (R09009, EC 5.4.99.9). Catalysed by UDP-galactopyranose mutase: glf.

Modules complete in this genome:
UDP-Glc biosynthesis, Glc => UDP-Glc (M00549)
UDP-Gal biosynthesis, Gal => UDP-Gal (M00554)
dTDP-L-Rha biosynthesis, Glc-1P => dTDP-L-Rha (M00793)
UDP-GlcNAc biosynthesis, prokaryotes, Fru-6P => UDP-GlcNAc (M00909)
UDP-Galf biosynthesis, UDP-Glc => UDP-Galf (M01004)
GDP-Man biosynthesis, Fru-6P => GDP-Man (M01000)
